# Cardiolipin Biosynthesis CL(13:0/14:0/18:0/20:0) (SMP0666277)

Organism: Rattus norvegicus
Category: Metabolite Pathway / Metabolic
Propagated by homology from SMP0225588

## Description
Cardiolipin (CL) is an important component of the inner mitochondrial membrane where it constitutes about 20% of the total lipid composition. It is essential for the optimal function of numerous enzymes that are involved in mitochondrial energy metabolism (Wikipedia). Cardiolipin biosynthesis occurs mainly in the mitochondria, but there also exists an alternative synthesis route for CDP-diacylglycerol that takes place in the endoplasmic reticulum. This second route may supplement this pathway. All membrane-localized enzymes are coloured dark green in the image. First, dihydroxyacetone phosphate (or glycerone phosphate) from glycolysis is used by the cytosolic enzyme glycerol-3-phosphate dehydrogenase [NAD(+)] to synthesize sn-glycerol 3-phosphate. Second, the mitochondrial outer membrane enzyme glycerol-3-phosphate acyltransferase esterifies an acyl-group to the sn-1 position of sn-glycerol 3-phosphate to form 1-acyl-sn-glycerol 3-phosphate (lysophosphatidic acid or LPA). Third, the enzyme 1-acyl-sn-glycerol-3-phosphate acyltransferase converts LPA into phosphatidic acid (PA or 1,2-diacyl-sn-glycerol 3-phosphate) by esterifying an acyl-group to the sn-2 position of the glycerol backbone. PA is then transferred to the inner mitochondrial membrane to continue cardiolipin synthesis. Fourth, magnesium-dependent phosphatidate cytidylyltransferase catalyzes the conversion of PA into CDP-diacylglycerol. Fifth, CDP-diacylglycerol--glycerol-3-phosphate 3-phosphatidyltransferase synthesizes phosphatidylglycerophosphate (PGP). Sixth, phosphatidylglycerophosphatase and protein-tyrosine phosphatase dephosphorylates PGP to form phosphatidylglycerol (PG). Last, cardiolipin synthase catalyzes the synthesis of cardiolipin by transferring a phosphatidyl group from a second CDP-diacylglycerol to PG. It requires a divalent metal cation cofactor.

## References
PMID 15057822, PMID 22673903, PMID 15489334, PMID 15632090